Path2Models BMID000000140580: C5-Branched dibasic acid metabolism
Organism: Bacillus cereus (strain G9842)
6 reactions and 17 genes.
The model assigns no subsystems; reactions are grouped by the KEGG pathway of their KEGG reaction, so a group may be only a fragment of its pathway. Arrows are two-way because the pipeline did not curate directions.

reaction | equation | compartment | EC | gene rule | PMID
MNXR15483_i: R03898 | H2O + citraconate(2-) <=> D-erythro-3-methylmalate(2-) | intracellular | 4.2.1.35 | BCG9842_B3888 or BCG9842_B3889 | -
MNXR14719_i: (2R,3S)-3-methylmalate:NAD+ oxidoreductase | NADH(2-) + CO(2) + 2-oxobutanoate <=> D-erythro-3-methylmalate(2-) + NAD(+) | intracellular | 1.1.1.85, 1.1.1.n5 | BCG9842_B3890 | -
MNXR7636_i: (R)-2-Methylmalate hydro-lyase | H2O + citraconate(2-) <=> D-citramalate(2-) | intracellular | 4.2.1.35 | BCG9842_B3888 or BCG9842_B3889 | -
MNXR392_i: pyruvate:pyruvate acetaldehydetransferase (decarboxylating) | H(+) + 2 pyruvate <=> CO(2) + 2-acetyllactate | intracellular | 2.2.1.6, 4.1.3.18 | BCG9842_B3490 or BCG9842_B3491 or BCG9842_B3893 or BCG9842_B3894 or BCG9842_B4410 or MetaCyc_GI5L_1788_MONOMER or MetaCyc_GI5L_878_MONOMER or MetaCyc_GI5L_1392_MONOMER or MetaCyc_GI5L_1393_MONOMER or MetaCyc_GI5L_1787_MONOMER | -
MNXR391_i: 2-Acetolactate carboxy-lyase | H(+) + 2-acetyllactate <=> CO(2) + (R)-acetoin | intracellular | 4.1.1.5 | BCG9842_B4409 or MetaCyc_GI5L_879_MONOMER | -
MNXR3139_i: Itaconate:CoA ligase (ADP-forming) | CoA + itaconate(2-) + ATP <=> itaconyl-CoA(5-) + ADP + phosphate | intracellular | 6.2.1.5 | BCG9842_B1309 or BCG9842_B1310 | -